De Novo Purine Biosynthesis in Staphylococcus aureus subsp. aureus Mu3
Subsystem of Staphylococcus_aureus_subsp._aureus_Mu3_SEED_model (yw595/SEED), a genome-scale metabolic model of Staphylococcus aureus subsp. aureus Mu3. It holds 11 reactions and 13 genes.

1. ATP:D-ribose-5-phosphate pyrophosphotransferase (rxn00770), EC 2.7.6.1
   ATP + ribose-5-phosphate <-> AMP + PRPP  (cytosol)
   Genes: peg.466

2. 5-Phosphoribosylamine:pyrophosphate phosphoribosyltransferase (rxn00790), EC 2.4.2.14
   H2O + L-Glutamine + PRPP -> PPi + L-Glutamate + 5-Phosphoribosylamine  (cytosol)
   Genes: peg.979

3. 5-Phospho-D-ribosylamine:glycine ligase (ADP-forming) (rxn02895), EC 6.3.4.13
   ATP + Glycine + 5-Phosphoribosylamine -> ADP + Phosphate + H+ + GAR  (cytosol)
   Genes: peg.983

4. 10-Formyltetrahydrofolate:5'-phosphoribosylglycinamide (rxn03004), EC 2.1.2.2
   10-Formyltetrahydrofolate + GAR <-> H+ + Tetrahydrofolate + N-Formyl-GAR  (cytosol)
   Genes: peg.981

5. 10-Formyltetrahydrofolate:5'-phosphoribosyl-5-amino-4- (rxn03137), EC 2.1.2.3
   10-Formyltetrahydrofolate + AICAR <-> Tetrahydrofolate + FAICAR  (cytosol)
   Genes: peg.982

6. IMP 1,2-hydrolase (decyclizing) (rxn00832), EC 2.1.2.3, 3.5.4.10
   H2O + IMP <-> FAICAR  (cytosol)
   Genes: peg.982

7. 5'-Phosphoribosylformylglycinamide:L-glutamine amido-ligase (rxn03084), EC 6.3.5.3
   H2O + ATP + L-Glutamine + N-Formyl-GAR -> ADP + Phosphate + L-Glutamate + H+ + 5'-Phosphoribosylformylglycinamidine  (cytosol)
   Genes: peg.976 and peg.976 and peg.977 and peg.978 and peg.976 and peg.977

8. 2-(Formamido)-N1-(5-phosphoribosyl)acetamidine cyclo-ligase (rxn02937), EC 6.3.3.1
   ATP + 5'-Phosphoribosylformylglycinamidine <-> ADP + Phosphate + H+ + AIR  (cytosol)
   Genes: peg.980

9. 1-(5-Phospho-D-ribosyl)-5-amino-4-imidazolecarboxylate carboxy-lyase (rxn02938), EC 4.1.1.21
   H+ + 5'-Phosphoribosyl-4-carboxy-5-aminoimidazole -> CO2 + AIR  (cytosol)
   Genes: peg.973 and peg.974

10. 1-(5-Phosphoribosyl)-5-amino-4-carboxyimidazole:L-aspartate ligase (rxn03147), EC 6.3.2.6
   ATP + L-Aspartate + 5'-Phosphoribosyl-4-carboxy-5-aminoimidazole -> ADP + Phosphate + 2 H+ + SAICAR  (cytosol)
   Genes: peg.975

11. 1-(5'-Phosphoribosyl)-5-amino-4-(N-succinocarboxamide)-imidazole (rxn03136), EC 4.3.2.2
   SAICAR <-> Fumarate + AICAR  (cytosol)
   Genes: peg.1765

Genes: peg.976, peg.977, peg.978, peg.980, peg.979, peg.466, peg.982, peg.973, peg.974, peg.981, peg.983, peg.1765, peg.975